Borkfalkia_sp904373255_corn_gapFilled_adapted (ParkinsonLab/Chicken_microbiome): palmitate biosynthesis II (type II fatty acid synthase)
Organism: an organism or community that the file does not name
36 reactions and 4 genes.

1. Butyryl-[acyl-carrier protein]:malonyl-CoA C-acyltransferase(decarboxylating, oxoacyl- and enoyl-reducing), EC 2.3.1.85, 2.3.1.86
   H+ + NADH + But-2-enoyl-[acyl-carrier protein] => NAD + Butyryl-ACP  (cytosol)
   Genes: k141_134_13496_15025 or k141_161_1809_229

2. butyryl-[acyl-carrier protein]:malonyl-[acyl-carrier-protein] C-acyltransferase (decarboxylating), EC 2.3.1.179, 2.3.1.41
   H+ + Butyryl-ACP + Malonyl-acyl-carrierprotein- => CO2 + 3-Oxohexanoyl-[acp] + ACP  (cytosol)
   Genes: k141_134_13496_15025 or k141_161_1809_229 or k141_10_236_1465

3. Dodecanoyl-[acyl-carrier protein]:malonyl-CoA C-acyltransferase(decarboxylating, oxoacyl- and enoyl-reducing), EC 2.3.1.85, 2.3.1.86
   H+ + NADH + (2E)-Dodecenoyl-[acp] => NAD + Dodecanoyl-ACP  (cytosol)
   Genes: k141_134_13496_15025 or k141_161_1809_229

4. dodecanoyl-[acyl-carrier-protein]:malonyl-[acyl-carrier-protein] C-acyltransferase (decarboxylating), EC 2.3.1.179, 2.3.1.41
   H+ + Dodecanoyl-ACP + Malonyl-acyl-carrierprotein- => CO2 + 3-oxotetradecanoyl-acp + ACP  (cytosol)
   Genes: k141_134_13496_15025 or k141_161_1809_229 or k141_10_236_1465

5. Dodecanoyl-[acyl-carrier-protein] hydrolase, EC 3.1.2.21
   H2O + Dodecanoyl-ACP => H+ + ACP + ddca  (cytosol)
   Genes: k141_255_13628_11385

6. (3R)-3-Hydroxybutanoyl-[acyl-carrier-protein] hydro-lyase, EC 2.3.1.85, 2.3.1.86
   D-3-Hydroxyhexanoyl-[acp] <=> H2O + (2E)-Hexenoyl-[acp]  (cytosol)
   Genes: k141_134_13496_15025 or k141_161_1809_229

7. Hexanoyl-[acyl-carrier protein]:malonyl-CoA C-acyltransferase(decarboxylating, oxoacyl- and enoyl-reducing), EC 2.3.1.85, 2.3.1.86
   H+ + NADH + (2E)-Hexenoyl-[acp] => NAD + Hexanoyl-ACP  (cytosol)
   Genes: k141_134_13496_15025 or k141_161_1809_229

8. hexanoyl-[acyl-carrier protein]:malonyl-[acyl-carrier-protein] C-acyltransferase (decarboxylating), EC 2.3.1.179, 2.3.1.41
   H+ + Hexanoyl-ACP + Malonyl-acyl-carrierprotein- => CO2 + 3-oxooctanoyl-acp + ACP  (cytosol)
   Genes: k141_134_13496_15025 or k141_161_1809_229 or k141_10_236_1465

9. (3R)-3-Hydroxypalmitoyl-[acyl-carrier-protein] hydro-lyase, EC 2.3.1.85, 2.3.1.86
   R-3-hydroxypalmitoyl-acyl-carrierprotein- <=> H2O + (2E)-Hexadecenoyl-[acp]  (cytosol)
   Genes: k141_134_13496_15025 or k141_161_1809_229

10. Hexadecanoyl-[acyl-carrier protein]:malonyl-CoA C-acyltransferase(decarboxylating, oxoacyl- and enoyl-reducing), EC 2.3.1.85, 2.3.1.86
   H+ + NADH + (2E)-Hexadecenoyl-[acp] => NAD + hexadecanoyl-acp  (cytosol)
   Genes: k141_134_13496_15025 or k141_161_1809_229

11. (3R)-3-Hydroxybutanoyl-[acyl-carrier-protein] hydro-lyase, EC 2.3.1.85, 2.3.1.86
   (R)-3-Hydroxydecanoyl-[acyl-carrier protein] <=> H2O + (2E)-Decenoyl-[acp]  (cytosol)
   Genes: k141_134_13496_15025 or k141_161_1809_229

12. Decanoyl-[acyl-carrier protein]:malonyl-CoA C-acyltransferase(decarboxylating, oxoacyl- and enoyl-reducing), EC 2.3.1.85, 2.3.1.86
   H+ + NADH + (2E)-Decenoyl-[acp] => NAD + Decanoyl-ACP  (cytosol)
   Genes: k141_134_13496_15025 or k141_161_1809_229

13. Decanoyl-[acyl-carrier protein]:malonyl-[acyl-carrier-protein] C-acyltransferase (decarboxylating), EC 2.3.1.179, 2.3.1.41
   H+ + Decanoyl-ACP + Malonyl-acyl-carrierprotein- => CO2 + 3-oxododecanoyl-acp + ACP  (cytosol)
   Genes: k141_134_13496_15025 or k141_161_1809_229 or k141_10_236_1465

14. fatty-acyl-ACP hydrolase, EC 3.1.2.14
   H2O + Decanoyl-ACP => H+ + ACP + Decanoate  (cytosol)

15. (3R)-3-Hydroxybutanoyl-[acyl-carrier-protein] hydro-lyase, EC 2.3.1.85, 2.3.1.86
   (R)-3-Hydroxyoctanoyl-[acyl-carrier protein] => H2O + (2E)-Octenoyl-[acp]  (cytosol)
   Genes: k141_134_13496_15025 or k141_161_1809_229

16. Octanoyl-[acyl-carrier protein]:malonyl-CoA C-acyltransferase(decarboxylating, oxoacyl- and enoyl-reducing), EC 2.3.1.85, 2.3.1.86
   H+ + NADH + (2E)-Octenoyl-[acp] => NAD + Octanoyl-ACP  (cytosol)
   Genes: k141_134_13496_15025 or k141_161_1809_229

17. Octanoyl-[acyl-carrier protein]:malonyl-[acyl-carrier-protein] C-acyltransferase (decarboxylating), EC 2.3.1.179, 2.3.1.41
   H+ + Octanoyl-ACP + Malonyl-acyl-carrierprotein- => CO2 + 3-oxodecanoyl-acp + ACP  (cytosol)
   Genes: k141_134_13496_15025 or k141_161_1809_229 or k141_10_236_1465

18. fatty-acyl-ACP hydrolase, EC 3.1.2.14
   H2O + Octanoyl-ACP => H+ + ACP + octanoate  (cytosol)

19. (3R)-3-Hydroxypalmitoyl-[acyl-carrier-protein] hydro-lyase, EC 2.3.1.85, 2.3.1.86
   HMA <=> H2O + (2E)-Tetradecenoyl-[acp]  (cytosol)
   Genes: k141_134_13496_15025 or k141_161_1809_229

20. Tetradecanoyl-[acyl-carrier protein]:malonyl-CoA C-acyltransferase(decarboxylating, oxoacyl- and enoyl-reducing), EC 2.3.1.85, 2.3.1.86
   H+ + NADH + (2E)-Tetradecenoyl-[acp] => NAD + Myristoyl-ACP  (cytosol)
   Genes: k141_134_13496_15025 or k141_161_1809_229

21. Tetradecanoyl-[acyl-carrier protein]:malonyl-[acyl-carrier-protein] C-acyltransferase (decarboxylating), EC 2.3.1.179, 2.3.1.41
   H+ + Myristoyl-ACP + Malonyl-acyl-carrierprotein- => CO2 + 3-oxohexadecanoyl-acp + ACP  (cytosol)
   Genes: k141_134_13496_15025 or k141_161_1809_229 or k141_10_236_1465

22. fatty-acyl-ACP hydrolase, EC 3.1.2.14
   H2O + Myristoyl-ACP => H+ + ACP + Myristic acid  (cytosol)

23. 3-oxoacyl-[acyl-carrier-protein] synthase (n-C12:1), EC 2.3.1.179, 2.3.1.41
   H+ + Malonyl-acyl-carrierprotein- + cis-dec-3-enoyl-[acyl-carrier protein] => CO2 + ACP + 3-oxo-cis-dodec-5-enoyl-[acyl-carrier protein]  (cytosol)
   Genes: k141_10_236_1465

24. 3-oxoacyl-[acyl-carrier-protein] synthase (n-C14:1), EC 2.3.1.179, 2.3.1.41
   H+ + Malonyl-acyl-carrierprotein- + cis-dodec-5-enoyl-[acyl-carrier protein] => CO2 + ACP + 3-oxo-cis-myristol-7-eoyl-[acyl-carrier protein]  (cytosol)
   Genes: k141_10_236_1465

25. 3-oxoacyl-[acyl-carrier-protein] synthase (n-C16:1), EC 2.3.1.179, 2.3.1.41
   H+ + Malonyl-acyl-carrierprotein- + Tetradecenoyl-ACP => CO2 + ACP + 3-oxo-cis-palm-9-eoyl-[acyl-carrier protein]  (cytosol)
   Genes: k141_10_236_1465

26. 3-oxoacyl-[acyl-carrier-protein] synthase (n-C18:0), EC 2.3.1.179, 2.3.1.41
   H+ + Malonyl-acyl-carrierprotein- + Palmitoyl-ACP => CO2 + ACP + 3-Oxooctadecanoyl-[acyl-carrier protein]  (cytosol)
   Genes: k141_10_236_1465

27. 3-oxoacyl-[acyl-carrier-protein] synthase (n-C18:1), EC 2.3.1.179, 2.3.1.41
   H+ + Malonyl-acyl-carrierprotein- + Hexadecenoyl-ACP => CO2 + ACP + 3-oxo-cis-vacc-11-enoyl-[acyl-carrier protein]  (cytosol)
   Genes: k141_10_236_1465

28. fatty-acyl-ACP hydrolase, EC 3.1.2.14
   H2O + Octadecanoyl-ACP => H+ + ACP + ocdca  (cytosol)

29. b-ketoacyl synthetase (Iso-C14:0), EC 2.3.1.179, 2.3.1.41
   12 H+ + 8 NADPH + 4 Malonyl-acyl-carrierprotein- + Iso-C6:0 ACP => 4 CO2 + 4 H2O + 8 NADP + 4 ACP + Iso-C14:0 ACP  (cytosol)
   Genes: k141_10_236_1465

30. b-ketoacyl synthetase (Iso-C15:0), EC 2.3.1.179, 2.3.1.41
   12 H+ + 8 NADPH + 4 Malonyl-acyl-carrierprotein- + Iso-C7:0 ACP => 4 CO2 + 4 H2O + 8 NADP + 4 ACP + iso-C15:0 ACP  (cytosol)
   Genes: k141_10_236_1465

31. b-ketoacyl synthetase (C15:0), EC 2.3.1.179, 2.3.1.41
   15 H+ + 10 NADPH + 5 Malonyl-acyl-carrierprotein- + Fatty Acid (n-C5:0 ACP) => 5 CO2 + 5 H2O + 10 NADP + 5 ACP + pentadecanoyl-ACP (n-C15:0ACP)  (cytosol)
   Genes: k141_10_236_1465

32. b-ketoacyl synthetase (Iso-C16:0), EC 2.3.1.179, 2.3.1.41
   15 H+ + 10 NADPH + 5 Malonyl-acyl-carrierprotein- + Iso-C6:0 ACP => 5 CO2 + 5 H2O + 10 NADP + 5 ACP + Iso-C16:0 ACP  (cytosol)
   Genes: k141_10_236_1465

33. b-ketoacyl synthetase (C17:0), EC 2.3.1.179, 2.3.1.41
   18 H+ + 12 NADPH + 6 Malonyl-acyl-carrierprotein- + Fatty Acid (n-C5:0 ACP) => 6 CO2 + 6 H2O + 12 NADP + 6 ACP + heptadecanoyl-ACP (n-C17:0ACP)  (cytosol)
   Genes: k141_10_236_1465

34. MALONYL-ACPDECARBOX-RXN, EC 2.3.1.179, 2.3.1.41
   H+ + Malonyl-acyl-carrierprotein- => CO2 + Acetyl-ACP  (cytosol)
   Genes: k141_10_236_1465

35. Acyl-[acyl-carrier-protein]:malonyl-[acyl-carrier-protein] C-acyltransferase (decarboxylating), EC 2.3.1.179, 2.3.1.41
   H+ + Malonyl-acyl-carrierprotein- + Acetyl-ACP => CO2 + Acetoacetyl-ACP + ACP  (cytosol)
   Genes: k141_134_13496_15025 or k141_161_1809_229 or k141_10_236_1465

36. RXN-9548, EC 3.1.2.14
   H2O + Stearoyl-[acyl-carrier protein] => H+ + ACP + ocdca  (cytosol)